One subsystem of output_orthofinder_from_CFT073 (PaulineGHG/aucomana), a genome-scale metabolic model of an organism or community that the file does not name: 4 reactions and 6 genes.

- GDP + a reduced thioredoxin → dGDP + an oxidized thioredoxin + H2O in the cytosol. Ribonucleoside-diphosphate reductase 1, encoded by (UTI89_C3036) or (UTI89_C2515) or (UTI89_C3035) or (UTI89_C2516).
- dGDP + ATP → dGTP + ADP in the cytosol. Nucleoside diphosphate kinase, encoded by UTI89_C2840.
- formate + GTP + H+ → dGTP + CO2 + H2O in the cytosol. Anaerobic ribonucleoside-triphosphate reductase, encoded by UTI89_C4842.
- GDP + a reduced NrdH glutaredoxin-like protein → dGDP + an oxidized NrdH glutaredoxin-like protein + H2O in the cytosol. Ribonucleoside-diphosphate reductase 1, encoded by (UTI89_C3036) or (UTI89_C2515) or (UTI89_C3035) or (UTI89_C2516).

Genes: UTI89_C2840, UTI89_C3036, UTI89_C2515, UTI89_C3035, UTI89_C2516, UTI89_C4842

Subsystem: guanosine deoxyribonucleotides de novo biosynthesis II